Transport in an organism or community that the file does not name (part 14 of 15)
Subsystem of iAM957_Regulated_two-cell_model (extrevaro/CYANICA), a genome-scale metabolic model of an organism or community that the file does not name. It holds 3155 reactions.
The model file names no subsystems; reactions are grouped by the subsystem or pathway that their identifiers have in BiGG, VMH, KEGG or MetaCyc, so a group may be only a fragment of its pathway.

2673. Heterocyst_DVPOR
   Heterocyst_h [cytosol] + Heterocyst_nadph [cytosol] + Heterocyst_dvpchlld [cytosol] => Heterocyst_nadp [cytosol] + Heterocyst_dvchlld [cytosol] + Heterocyst_Av_0294

2674. Heterocyst_PRAMPC
   Heterocyst_h2o [cytosol] + Heterocyst_prbamp [cytosol] => Heterocyst_prfp [cytosol] + Heterocyst_Av_4918

2675. Heterocyst_PRMICIi
   Heterocyst_prfp [cytosol] => Heterocyst_prlp [cytosol] + Heterocyst_Av_3372

2676. Heterocyst_IG3PS
   Heterocyst_gln-L [cytosol] + Heterocyst_prlp [cytosol] => Heterocyst_h [cytosol] + Heterocyst_glu-L [cytosol] + Heterocyst_aicar [cytosol] + Heterocyst_eig3p [cytosol] + Heterocyst_Av_1007 + Heterocyst_Av_4017

2677. Heterocyst_IGPDH
   Heterocyst_eig3p [cytosol] => Heterocyst_h2o [cytosol] + Heterocyst_imacp [cytosol] + Heterocyst_Av_3285

2678. Heterocyst_PRAMPC
   Heterocyst_h2o [cytosol] + Heterocyst_prbamp [cytosol] => Heterocyst_prfp [cytosol] + Heterocyst_Av_B0230

2679. Heterocyst_AMID2
   Heterocyst_h2o [cytosol] + Heterocyst_pad [cytosol] => Heterocyst_nh4 [cytosol] + Heterocyst_pac [cytosol] + Heterocyst_Av_4525

2680. Heterocyst_PEAMNO
   Heterocyst_h2o [cytosol] + Heterocyst_o2 [cytosol] + Heterocyst_peamn [cytosol] => Heterocyst_nh4 [cytosol] + Heterocyst_h2o2 [cytosol] + Heterocyst_pacald [cytosol] + Heterocyst_Av_3451

2681. Heterocyst_TYROXDA
   Heterocyst_h2o [cytosol] + Heterocyst_o2 [cytosol] + Heterocyst_tym [cytosol] => Heterocyst_nh4 [cytosol] + Heterocyst_h2o2 [cytosol] + Heterocyst_4hoxpacd [cytosol] + Heterocyst_Av_3451

2682. Heterocyst_42A12BOOX
   Heterocyst_h2o [cytosol] + Heterocyst_o2 [cytosol] + Heterocyst_dopa [cytosol] => Heterocyst_nh4 [cytosol] + Heterocyst_h2o2 [cytosol] + Heterocyst_34dhpac [cytosol] + Heterocyst_Av_3451

2683. Heterocyst_AMID3
   Heterocyst_h2o [cytosol] + Heterocyst_iad [cytosol] => Heterocyst_nh4 [cytosol] + Heterocyst_ind3ac [cytosol] + Heterocyst_Av_4525

2684. Heterocyst_DDPA
   Heterocyst_h2o [cytosol] + Heterocyst_pep [cytosol] + Heterocyst_e4p [cytosol] => Heterocyst_pi [cytosol] + Heterocyst_2dda7p [cytosol] + Heterocyst_Av_3980

2685. Heterocyst_DDPA
   Heterocyst_h2o [cytosol] + Heterocyst_pep [cytosol] + Heterocyst_e4p [cytosol] => Heterocyst_pi [cytosol] + Heterocyst_2dda7p [cytosol] + Heterocyst_Av_4649

2686. Heterocyst_BAMPPALDOX
   Heterocyst_h2o [cytosol] + Heterocyst_nad [cytosol] + Heterocyst_bamppald [cytosol] => 2 Heterocyst_h [cytosol] + Heterocyst_nadh [cytosol] + Heterocyst_ala-B [cytosol] + Heterocyst_Av_1554

2687. Heterocyst_MPOMOR
   Heterocyst_h [cytosol] + Heterocyst_nadph [cytosol] + Heterocyst_o2 [cytosol] + Heterocyst_omppp9 [cytosol] => 2 Heterocyst_h2o [cytosol] + Heterocyst_nadp [cytosol] + Heterocyst_dvpchlld [cytosol] + Heterocyst_Av_4776

2688. Heterocyst_BAMPPALDOX
   Heterocyst_h2o [cytosol] + Heterocyst_nad [cytosol] + Heterocyst_bamppald [cytosol] => 2 Heterocyst_h [cytosol] + Heterocyst_nadh [cytosol] + Heterocyst_ala-B [cytosol] + Heterocyst_Av_2258

2689. Heterocyst_MPOMOR
   Heterocyst_h [cytosol] + Heterocyst_nadph [cytosol] + Heterocyst_o2 [cytosol] + Heterocyst_omppp9 [cytosol] => 2 Heterocyst_h2o [cytosol] + Heterocyst_nadp [cytosol] + Heterocyst_dvpchlld [cytosol] + Heterocyst_Av_4958

2690. Heterocyst_13DAMPPOX
   Heterocyst_h2o [cytosol] + Heterocyst_o2 [cytosol] + Heterocyst_13dampp [cytosol] => Heterocyst_nh4 [cytosol] + Heterocyst_h2o2 [cytosol] + Heterocyst_bamppald [cytosol] + Heterocyst_Av_3451

2691. Heterocyst_OPAHi
   Heterocyst_atp [cytosol] + 2 Heterocyst_h2o [cytosol] + Heterocyst_5oxpro [cytosol] => Heterocyst_adp [cytosol] + Heterocyst_h [cytosol] + Heterocyst_pi [cytosol] + Heterocyst_glu-L [cytosol] + Heterocyst_Av_2246

2692. Heterocyst_POR
   Heterocyst_h [cytosol] + Heterocyst_nadph [cytosol] + Heterocyst_pchlld [cytosol] => Heterocyst_nadp [cytosol] + Heterocyst_chlld [cytosol] + Heterocyst_Av_0294

2693. Heterocyst_CHPHYS
   Heterocyst_h [cytosol] + Heterocyst_chlld [cytosol] + Heterocyst_phdp [cytosol] => Heterocyst_ppi [cytosol] + Heterocyst_cholphya [cytosol] + Heterocyst_Av_3341

2694. Heterocyst_BILIRED
   Heterocyst_h [cytosol] + Heterocyst_nadph [cytosol] + Heterocyst_biliverd [cytosol] => Heterocyst_nadp [cytosol] + Heterocyst_bilirub [cytosol] + Heterocyst_Av_0755

2695. Heterocyst_BILIRED2
   Heterocyst_h [cytosol] + Heterocyst_nadh [cytosol] + Heterocyst_biliverd [cytosol] => Heterocyst_nad [cytosol] + Heterocyst_bilirub [cytosol] + Heterocyst_Av_0755

2696. Heterocyst_AMPMS2
   Heterocyst_h2o [cytosol] + Heterocyst_nad [cytosol] + Heterocyst_air [cytosol] => 3 Heterocyst_h [cytosol] + Heterocyst_nadh [cytosol] + 2 Heterocyst_for [cytosol] + Heterocyst_4ampm [cytosol] + Heterocyst_Av_0357

2697. Heterocyst_PMPK
   Heterocyst_atp [cytosol] + Heterocyst_4ampm [cytosol] => Heterocyst_adp [cytosol] + Heterocyst_2mahmp [cytosol] + Heterocyst_Av_3519

2698. Heterocyst_OPHBDC
   Heterocyst_h [cytosol] + Heterocyst_3ophb [cytosol] => Heterocyst_co2 [cytosol] + Heterocyst_2oph [cytosol] + Heterocyst_Av_0550

2699. Heterocyst_OPHBDC
   Heterocyst_h [cytosol] + Heterocyst_3ophb [cytosol] => Heterocyst_co2 [cytosol] + Heterocyst_2oph [cytosol] + Heterocyst_Av_3709

2700. Heterocyst_DXPRIi
   Heterocyst_h [cytosol] + Heterocyst_nadph [cytosol] + Heterocyst_dxyl5p [cytosol] => Heterocyst_nadp [cytosol] + Heterocyst_2me4p [cytosol] + Heterocyst_Av_1300

2701. Heterocyst_MEPCT
   Heterocyst_h [cytosol] + Heterocyst_ctp [cytosol] + Heterocyst_2me4p [cytosol] => Heterocyst_ppi [cytosol] + Heterocyst_4c2me [cytosol] + Heterocyst_Av_2414

2702. Heterocyst_CDPMEK
   Heterocyst_atp [cytosol] + Heterocyst_4c2me [cytosol] => Heterocyst_adp [cytosol] + Heterocyst_h [cytosol] + Heterocyst_2p4c2me [cytosol] + Heterocyst_Av_4887

2703. Heterocyst_MECDPS
   Heterocyst_2p4c2me [cytosol] => Heterocyst_cmp [cytosol] + Heterocyst_2mecdp [cytosol] + Heterocyst_Av_1811

2704. Heterocyst_MECDPDH4
   Heterocyst_h [cytosol] + 2 Heterocyst_fdxr-2:2 [cytosol] + Heterocyst_2mecdp [cytosol] => Heterocyst_h2o [cytosol] + 2 Heterocyst_fdxo-2:2 [cytosol] + Heterocyst_h2mb4p [cytosol] + Heterocyst_Av_0433

2705. Heterocyst_DMPPS
   Heterocyst_h [cytosol] + Heterocyst_nadph [cytosol] + Heterocyst_h2mb4p [cytosol] => Heterocyst_h2o [cytosol] + Heterocyst_nadp [cytosol] + Heterocyst_dmpp [cytosol] + Heterocyst_Av_2949

2706. Heterocyst_IPDDI_b
   Heterocyst_dmpp [cytosol] => Heterocyst_ipdp [cytosol] + Heterocyst_Av_2461

2707. Heterocyst_IPDDI_f
   Heterocyst_ipdp [cytosol] => Heterocyst_dmpp [cytosol] + Heterocyst_Av_2461

2708. Heterocyst_IPDDI_b
   Heterocyst_dmpp [cytosol] => Heterocyst_ipdp [cytosol] + Heterocyst_Av_B0346

2709. Heterocyst_IPDDI_f
   Heterocyst_ipdp [cytosol] => Heterocyst_dmpp [cytosol] + Heterocyst_Av_B0346

2710. Heterocyst_DMATT
   Heterocyst_dmpp [cytosol] + Heterocyst_ipdp [cytosol] => Heterocyst_ppi [cytosol] + Heterocyst_grdp [cytosol] + Heterocyst_Av_2704

2711. Heterocyst_GRTT
   Heterocyst_ipdp [cytosol] + Heterocyst_grdp [cytosol] => Heterocyst_ppi [cytosol] + Heterocyst_frdp [cytosol] + Heterocyst_Av_2704

2712. Heterocyst_HEMEOS
   Heterocyst_h2o [cytosol] + Heterocyst_frdp [cytosol] + Heterocyst_pheme [cytosol] => Heterocyst_ppi [cytosol] + Heterocyst_hemeO [cytosol] + Heterocyst_Av_0526

2713. Heterocyst_HEMEAS
   Heterocyst_h2o [cytosol] + Heterocyst_hemeO [cytosol] => 4 Heterocyst_h [cytosol] + Heterocyst_hemeA_#1 [cytosol] + Heterocyst_Av_0527

2714. Heterocyst_IPDPS
   Heterocyst_h [cytosol] + Heterocyst_nadph [cytosol] + Heterocyst_h2mb4p [cytosol] => Heterocyst_h2o [cytosol] + Heterocyst_nadp [cytosol] + Heterocyst_ipdp [cytosol] + Heterocyst_Av_2949

2715. Heterocyst_AMPTASECG
   Heterocyst_h2o [cytosol] + Heterocyst_cgly [cytosol] => Heterocyst_gly [cytosol] + Heterocyst_cys-L [cytosol] + Heterocyst_Av_0316

2716. Heterocyst_UHGADA
   Heterocyst_h2o [cytosol] + Heterocyst_u3aga [cytosol] => Heterocyst_ac [cytosol] + Heterocyst_u3hga [cytosol] + Heterocyst_Av_0095

2717. Heterocyst_U23GAAT
   Heterocyst_3hmrsACP [cytosol] + Heterocyst_u3hga [cytosol] => Heterocyst_h [cytosol] + Heterocyst_ACP [cytosol] + Heterocyst_u23ga [cytosol] + Heterocyst_Av_0837

2718. Heterocyst_GGDPR
   3 Heterocyst_h [cytosol] + 3 Heterocyst_nadph [cytosol] + Heterocyst_ggdp [cytosol] => 3 Heterocyst_nadp [cytosol] + Heterocyst_phdp [cytosol] + Heterocyst_Av_1497

2719. Heterocyst_ZCAROTDH1
   Heterocyst_h [cytosol] + Heterocyst_nadph [cytosol] + Heterocyst_o2 [cytosol] + Heterocyst_zcarote [cytosol] => 2 Heterocyst_h2o [cytosol] + Heterocyst_nadp [cytosol] + Heterocyst_neuspn [cytosol] + Heterocyst_Av_0200

2720. Heterocyst_UDCPDP
   Heterocyst_h2o [cytosol] + Heterocyst_udcpdp [cytosol] => Heterocyst_h [cytosol] + Heterocyst_pi [cytosol] + Heterocyst_udcpp [cytosol] + Heterocyst_Av_0315

2721. Heterocyst_ZCAROTDH2
   Heterocyst_h [cytosol] + Heterocyst_nadph [cytosol] + Heterocyst_o2 [cytosol] + Heterocyst_neuspn [cytosol] => 2 Heterocyst_h2o [cytosol] + Heterocyst_nadp [cytosol] + Heterocyst_lycop [cytosol] + Heterocyst_Av_0200

2722. Heterocyst_UDCPDP
   Heterocyst_h2o [cytosol] + Heterocyst_udcpdp [cytosol] => Heterocyst_h [cytosol] + Heterocyst_pi [cytosol] + Heterocyst_udcpp [cytosol] + Heterocyst_Av_5027

2723. Heterocyst_BCAROHX
   Heterocyst_h [cytosol] + Heterocyst_nadph [cytosol] + Heterocyst_o2 [cytosol] + Heterocyst_bcarote [cytosol] => Heterocyst_h2o [cytosol] + Heterocyst_nadp [cytosol] + Heterocyst_bcryptox [cytosol] + Heterocyst_Av_1693

2724. Heterocyst_BCAROHX2
   Heterocyst_h [cytosol] + Heterocyst_nadph [cytosol] + Heterocyst_o2 [cytosol] + Heterocyst_bcryptox [cytosol] => Heterocyst_h2o [cytosol] + Heterocyst_nadp [cytosol] + Heterocyst_zeax [cytosol] + Heterocyst_Av_1693

2725. Heterocyst_UDCPDP
   Heterocyst_h2o [cytosol] + Heterocyst_udcpdp [cytosol] => Heterocyst_h [cytosol] + Heterocyst_pi [cytosol] + Heterocyst_udcpp [cytosol] + Heterocyst_Av_0633

2726. Heterocyst_TDPDRR
   Heterocyst_h [cytosol] + Heterocyst_nadph [cytosol] + Heterocyst_dtdp4d6dm [cytosol] => Heterocyst_nadp [cytosol] + Heterocyst_dtdprmn [cytosol] + Heterocyst_Av_3653

2727. Heterocyst_MEHLER
   Heterocyst_h [cytosol] + Heterocyst_nadph [cytosol] + 0.5 Heterocyst_o2 [cytosol] => Heterocyst_h2o [cytosol] + Heterocyst_nadp [cytosol] + Heterocyst_Av_1803

2728. Heterocyst_TMN
   Heterocyst_h2o [cytosol] + Heterocyst_thm [cytosol] => Heterocyst_h [cytosol] + Heterocyst_4ahmmp [cytosol] + Heterocyst_4mhetz [cytosol] + Heterocyst_Av_0021

2729. Heterocyst_HMPK1
   Heterocyst_atp [cytosol] + Heterocyst_4ahmmp [cytosol] => Heterocyst_adp [cytosol] + Heterocyst_h [cytosol] + Heterocyst_4ampm [cytosol] + Heterocyst_Av_3519

2730. Heterocyst_MEHLER
   Heterocyst_h [cytosol] + Heterocyst_nadph [cytosol] + 0.5 Heterocyst_o2 [cytosol] => Heterocyst_h2o [cytosol] + Heterocyst_nadp [cytosol] + Heterocyst_Av_1802

2731. Heterocyst_GTPCII2
   3 Heterocyst_h2o [cytosol] + Heterocyst_gtp [cytosol] => 2 Heterocyst_h [cytosol] + Heterocyst_ppi [cytosol] + Heterocyst_for [cytosol] + Heterocyst_25drapp [cytosol] + Heterocyst_Av_3515

2732. Heterocyst_FQR
   2 Heterocyst_h [cytosol] + Heterocyst_pq [thylakoid lumen] + 2 Heterocyst_fdxr-2:2 [cytosol] => Heterocyst_pqh2 [thylakoid lumen] + 2 Heterocyst_fdxo-2:2 [cytosol] + Heterocyst_Av_0568

2733. Heterocyst_CYTBDu
   Heterocyst_pqh2 [thylakoid lumen] + 0.5 Heterocyst_o2 [thylakoid lumen] => Heterocyst_pq [thylakoid lumen] + Heterocyst_h2o [thylakoid lumen] + Heterocyst_Av_1674

2734. Heterocyst_SUCDu
   Heterocyst_succ [cytosol] + Heterocyst_pq [thylakoid lumen] => Heterocyst_fum [cytosol] + Heterocyst_pqh2 [thylakoid lumen] + Heterocyst_Av_0523 + Heterocyst_Av_0936 + Heterocyst_Av_3648

2735. Heterocyst_CYTBDu
   Heterocyst_pqh2 [thylakoid lumen] + 0.5 Heterocyst_o2 [thylakoid lumen] => Heterocyst_pq [thylakoid lumen] + Heterocyst_h2o [thylakoid lumen] + Heterocyst_Av_4048

2736. Heterocyst_FQR
   2 Heterocyst_h [cytosol] + Heterocyst_pq [thylakoid lumen] + 2 Heterocyst_fdxr-2:2 [cytosol] => Heterocyst_pqh2 [thylakoid lumen] + 2 Heterocyst_fdxo-2:2 [cytosol] + Heterocyst_Av_0756

2737. Heterocyst_CYTBDu
   Heterocyst_pqh2 [thylakoid lumen] + 0.5 Heterocyst_o2 [thylakoid lumen] => Heterocyst_pq [thylakoid lumen] + Heterocyst_h2o [thylakoid lumen] + Heterocyst_Av_B0172

2738. Heterocyst_FQR
   2 Heterocyst_h [cytosol] + Heterocyst_pq [thylakoid lumen] + 2 Heterocyst_fdxr-2:2 [cytosol] => Heterocyst_pqh2 [thylakoid lumen] + 2 Heterocyst_fdxo-2:2 [cytosol] + Heterocyst_Av_0981

2739. Heterocyst_CYTBDu
   Heterocyst_pqh2 [thylakoid lumen] + 0.5 Heterocyst_o2 [thylakoid lumen] => Heterocyst_pq [thylakoid lumen] + Heterocyst_h2o [thylakoid lumen] + Heterocyst_Av_B0175 + Heterocyst_Av_1675

2740. Heterocyst_FQR
   2 Heterocyst_h [cytosol] + Heterocyst_pq [thylakoid lumen] + 2 Heterocyst_fdxr-2:2 [cytosol] => Heterocyst_pqh2 [thylakoid lumen] + 2 Heterocyst_fdxo-2:2 [cytosol] + Heterocyst_Av_1533 + Heterocyst_Av_0782

2741. Heterocyst_CYTBDu
   Heterocyst_pqh2 [thylakoid lumen] + 0.5 Heterocyst_o2 [thylakoid lumen] => Heterocyst_pq [thylakoid lumen] + Heterocyst_h2o [thylakoid lumen] + Heterocyst_Av_4047

2742. Heterocyst_CYTBDu
   Heterocyst_pqh2 [thylakoid lumen] + 0.5 Heterocyst_o2 [thylakoid lumen] => Heterocyst_pq [thylakoid lumen] + Heterocyst_h2o [thylakoid lumen] + Heterocyst_Av_B0173

2743. Heterocyst_CYTBDu
   Heterocyst_pqh2 [thylakoid lumen] + 0.5 Heterocyst_o2 [thylakoid lumen] => Heterocyst_pq [thylakoid lumen] + Heterocyst_h2o [thylakoid lumen] + Heterocyst_Av_B0174

2744. Heterocyst_PYAM5PO
   Heterocyst_h2o [cytosol] + Heterocyst_o2 [cytosol] + Heterocyst_pyam5p [cytosol] => Heterocyst_nh4 [cytosol] + Heterocyst_h2o2 [cytosol] + Heterocyst_pydx5p [cytosol] + Heterocyst_Av_0557

2745. Heterocyst_RNAMRH
   Heterocyst_h2o [cytosol] + Heterocyst_rnam [cytosol] => Heterocyst_h [cytosol] + Heterocyst_ncam [cytosol] + Heterocyst_rib-d [cytosol] + Heterocyst_Av_3071

2746. Heterocyst_RNAMRH
   Heterocyst_h2o [cytosol] + Heterocyst_rnam [cytosol] => Heterocyst_h [cytosol] + Heterocyst_ncam [cytosol] + Heterocyst_rib-d [cytosol] + Heterocyst_Av_3900

2747. Heterocyst_RNAMRH
   Heterocyst_h2o [cytosol] + Heterocyst_rnam [cytosol] => Heterocyst_h [cytosol] + Heterocyst_ncam [cytosol] + Heterocyst_rib-d [cytosol] + Heterocyst_Av_4938

2748. Heterocyst_NMNHYD_f
   Heterocyst_h2o [cytosol] + Heterocyst_nmn [cytosol] => Heterocyst_h [cytosol] + Heterocyst_pi [cytosol] + Heterocyst_rnam [cytosol] + Heterocyst_Av_2116

2749. Heterocyst_NMNHYD_f
   Heterocyst_h2o [cytosol] + Heterocyst_nmn [cytosol] => Heterocyst_h [cytosol] + Heterocyst_pi [cytosol] + Heterocyst_rnam [cytosol] + Heterocyst_Av_3836

2750. Heterocyst_NMNHYD_f
   Heterocyst_h2o [cytosol] + Heterocyst_nmn [cytosol] => Heterocyst_h [cytosol] + Heterocyst_pi [cytosol] + Heterocyst_rnam [cytosol] + Heterocyst_Av_3996

2751. Heterocyst_NMNDA
   Heterocyst_h2o [cytosol] + Heterocyst_nmn [cytosol] => Heterocyst_nh4 [cytosol] + Heterocyst_nicrnt [cytosol] + Heterocyst_Av_2078

2752. Heterocyst_MOHMT
   Heterocyst_h2o [cytosol] + Heterocyst_mlthf [cytosol] + Heterocyst_3mob [cytosol] => Heterocyst_thf [cytosol] + Heterocyst_2dhp [cytosol] + Heterocyst_Av_3909

2753. Heterocyst_GTPCI
   Heterocyst_h2o [cytosol] + Heterocyst_gtp [cytosol] => Heterocyst_h [cytosol] + Heterocyst_for [cytosol] + Heterocyst_ahdt [cytosol] + Heterocyst_Av_1949

2754. Heterocyst_PTHPS
   Heterocyst_ahdt [cytosol] => Heterocyst_pppi [cytosol] + Heterocyst_6pthp [cytosol] + Heterocyst_Av_1455

2755. Heterocyst_PTHPS
   Heterocyst_ahdt [cytosol] => Heterocyst_pppi [cytosol] + Heterocyst_6pthp [cytosol] + Heterocyst_Av_2504

2756. Heterocyst_AKP1
   3 Heterocyst_h2o [cytosol] + Heterocyst_ahdt [cytosol] => 2 Heterocyst_h [cytosol] + 3 Heterocyst_pi [cytosol] + Heterocyst_dhnpt [cytosol] + Heterocyst_Av_2252

2757. Heterocyst_DHNPA2r_f
   Heterocyst_dhnpt [cytosol] => Heterocyst_6hmhpt [cytosol] + Heterocyst_gcald [cytosol] + Heterocyst_Av_3225

2758. Heterocyst_DHNPA2r_b
   Heterocyst_6hmhpt [cytosol] + Heterocyst_gcald [cytosol] => Heterocyst_dhnpt [cytosol] + Heterocyst_Av_3225

2759. Heterocyst_HPPK2
   Heterocyst_atp [cytosol] + Heterocyst_6hmhpt [cytosol] => Heterocyst_h [cytosol] + Heterocyst_amp [cytosol] + Heterocyst_6hmhptpp [cytosol] + Heterocyst_Av_0949

2760. Heterocyst_DHPS2
   Heterocyst_6hmhptpp [cytosol] + Heterocyst_4abz [cytosol] => Heterocyst_ppi [cytosol] + Heterocyst_dhpt [cytosol] + Heterocyst_Av_3289

2761. Heterocyst_GCALDD
   Heterocyst_h2o [cytosol] + Heterocyst_nad [cytosol] + Heterocyst_gcald [cytosol] => 2 Heterocyst_h [cytosol] + Heterocyst_nadh [cytosol] + Heterocyst_glyclt [cytosol] + Heterocyst_Av_1554

2762. Heterocyst_GCALDD
   Heterocyst_h2o [cytosol] + Heterocyst_nad [cytosol] + Heterocyst_gcald [cytosol] => 2 Heterocyst_h [cytosol] + Heterocyst_nadh [cytosol] + Heterocyst_glyclt [cytosol] + Heterocyst_Av_2258

2763. Heterocyst_AKP1
   3 Heterocyst_h2o [cytosol] + Heterocyst_ahdt [cytosol] => 2 Heterocyst_h [cytosol] + 3 Heterocyst_pi [cytosol] + Heterocyst_dhnpt [cytosol] + Heterocyst_Av_4130

2764. Heterocyst_CPH4S
   Heterocyst_h2o [cytosol] + Heterocyst_ahdt [cytosol] => Heterocyst_h [cytosol] + Heterocyst_acald [cytosol] + Heterocyst_pppi [cytosol] + Heterocyst_cph4 [cytosol] + Heterocyst_Av_1455

2765. Heterocyst_CPH4S
   Heterocyst_h2o [cytosol] + Heterocyst_ahdt [cytosol] => Heterocyst_h [cytosol] + Heterocyst_acald [cytosol] + Heterocyst_pppi [cytosol] + Heterocyst_cph4 [cytosol] + Heterocyst_Av_2504

2766. Heterocyst_GTPCI
   Heterocyst_h2o [cytosol] + Heterocyst_gtp [cytosol] => Heterocyst_h [cytosol] + Heterocyst_for [cytosol] + Heterocyst_ahdt [cytosol] + Heterocyst_Av_2537

2767. Heterocyst_CPMPS
   Heterocyst_h2o [cytosol] + Heterocyst_gtp [cytosol] => Heterocyst_ppi [cytosol] + Heterocyst_cpmp [cytosol] + Heterocyst_Av_1830 + Heterocyst_Av_3399

2768. Heterocyst_MPTS
   Heterocyst_cpmp [cytosol] + Heterocyst_cu2 [cytosol] + 2 Heterocyst_moadcosh [cytosol] => 5 Heterocyst_h [cytosol] + 2 Heterocyst_moadcoo [cytosol] + Heterocyst_mpt [cytosol] + Heterocyst_Av_1302 + Heterocyst_Av_4754

2769. Heterocyst_HMBS
   Heterocyst_h2o [cytosol] + 4 Heterocyst_ppbng [cytosol] => 4 Heterocyst_nh4 [cytosol] + Heterocyst_hmbil [cytosol] + Heterocyst_Av_4774

2770. Heterocyst_UPP3S
   Heterocyst_hmbil [cytosol] => Heterocyst_h2o [cytosol] + Heterocyst_uppg3 [cytosol] + Heterocyst_Av_3075

2771. Heterocyst_CODSCL5DA
   Heterocyst_h2o [cytosol] + Heterocyst_codscl5a [cytosol] => Heterocyst_h [cytosol] + Heterocyst_acald [cytosol] + Heterocyst_codscl5b [cytosol] + Heterocyst_Av_2863

2772. Heterocyst_CODSCL5BMT
   Heterocyst_amet [cytosol] + Heterocyst_codscl5b [cytosol] => Heterocyst_h [cytosol] + Heterocyst_ahcys [cytosol] + Heterocyst_codscl6a [cytosol] + Heterocyst_Av_1053

2773. Heterocyst_SULabcpp
   Heterocyst_atp [cytosol] + Heterocyst_h2o [cytosol] + Heterocyst_so4 [periplasm] => Heterocyst_adp [cytosol] + Heterocyst_h [cytosol] + Heterocyst_pi [cytosol] + Heterocyst_so4 [cytosol] + Heterocyst_Av_4714

2774. Heterocyst_TUNGSabcpp
   Heterocyst_atp [cytosol] + Heterocyst_h2o [cytosol] + Heterocyst_tungs [periplasm] => Heterocyst_adp [cytosol] + Heterocyst_h [cytosol] + Heterocyst_pi [cytosol] + Heterocyst_tungs [cytosol] + Heterocyst_Av_2424

2775. Heterocyst_NO3abcpp
   Heterocyst_atp [cytosol] + Heterocyst_h2o [cytosol] + Heterocyst_no3 [periplasm] => Heterocyst_adp [cytosol] + Heterocyst_h [cytosol] + Heterocyst_pi [cytosol] + Heterocyst_no3 [cytosol] + Heterocyst_Av_0875

2776. Heterocyst_NO3abcpp
   Heterocyst_atp [cytosol] + Heterocyst_h2o [cytosol] + Heterocyst_no3 [periplasm] => Heterocyst_adp [cytosol] + Heterocyst_h [cytosol] + Heterocyst_pi [cytosol] + Heterocyst_no3 [cytosol] + Heterocyst_Av_3656

2777. Heterocyst_NO3abcpp
   Heterocyst_atp [cytosol] + Heterocyst_h2o [cytosol] + Heterocyst_no3 [periplasm] => Heterocyst_adp [cytosol] + Heterocyst_h [cytosol] + Heterocyst_pi [cytosol] + Heterocyst_no3 [cytosol] + Heterocyst_Av_3654

2778. Heterocyst_NO3abcpp
   Heterocyst_atp [cytosol] + Heterocyst_h2o [cytosol] + Heterocyst_no3 [periplasm] => Heterocyst_adp [cytosol] + Heterocyst_h [cytosol] + Heterocyst_pi [cytosol] + Heterocyst_no3 [cytosol] + Heterocyst_Av_3655

2779. Heterocyst_ETHSO3abcpp
   Heterocyst_atp [cytosol] + Heterocyst_h2o [cytosol] + Heterocyst_ethso3 [periplasm] => Heterocyst_adp [cytosol] + Heterocyst_h [cytosol] + Heterocyst_pi [cytosol] + Heterocyst_ethso3 [cytosol] + Heterocyst_Av_4066

2780. Heterocyst_ETHSO3abcpp
   Heterocyst_atp [cytosol] + Heterocyst_h2o [cytosol] + Heterocyst_ethso3 [periplasm] => Heterocyst_adp [cytosol] + Heterocyst_h [cytosol] + Heterocyst_pi [cytosol] + Heterocyst_ethso3 [cytosol] + Heterocyst_Av_4154

2781. Heterocyst_MOBDabcpp
   Heterocyst_atp [cytosol] + Heterocyst_h2o [cytosol] + Heterocyst_mobd [periplasm] => Heterocyst_adp [cytosol] + Heterocyst_h [cytosol] + Heterocyst_pi [cytosol] + Heterocyst_mobd [cytosol] + Heterocyst_Av_2424

2782. Heterocyst_PIuabcpp
   Heterocyst_atp [cytosol] + Heterocyst_h2o [cytosol] + Heterocyst_pi [periplasm] => Heterocyst_adp [cytosol] + Heterocyst_h [cytosol] + 2 Heterocyst_pi [cytosol] + Heterocyst_Av_0857

2783. Heterocyst_PIuabcpp
   Heterocyst_atp [cytosol] + Heterocyst_h2o [cytosol] + Heterocyst_pi [periplasm] => Heterocyst_adp [cytosol] + Heterocyst_h [cytosol] + 2 Heterocyst_pi [cytosol] + Heterocyst_Av_2467

2784. Heterocyst_PIuabcpp
   Heterocyst_atp [cytosol] + Heterocyst_h2o [cytosol] + Heterocyst_pi [periplasm] => Heterocyst_adp [cytosol] + Heterocyst_h [cytosol] + 2 Heterocyst_pi [cytosol] + Heterocyst_Av_2477

2785. Heterocyst_PIuabcpp
   Heterocyst_atp [cytosol] + Heterocyst_h2o [cytosol] + Heterocyst_pi [periplasm] => Heterocyst_adp [cytosol] + Heterocyst_h [cytosol] + 2 Heterocyst_pi [cytosol] + Heterocyst_Av_3716

2786. Heterocyst_PIuabcpp
   Heterocyst_atp [cytosol] + Heterocyst_h2o [cytosol] + Heterocyst_pi [periplasm] => Heterocyst_adp [cytosol] + Heterocyst_h [cytosol] + 2 Heterocyst_pi [cytosol] + Heterocyst_Av_4516 + Heterocyst_Av_0046

2787. Heterocyst_PIuabcpp
   Heterocyst_atp [cytosol] + Heterocyst_h2o [cytosol] + Heterocyst_pi [periplasm] => Heterocyst_adp [cytosol] + Heterocyst_h [cytosol] + 2 Heterocyst_pi [cytosol] + Heterocyst_Av_2478

2788. Heterocyst_PIuabcpp
   Heterocyst_atp [cytosol] + Heterocyst_h2o [cytosol] + Heterocyst_pi [periplasm] => Heterocyst_adp [cytosol] + Heterocyst_h [cytosol] + 2 Heterocyst_pi [cytosol] + Heterocyst_Av_4515 + Heterocyst_Av_0047

2789. Heterocyst_PIuabcpp
   Heterocyst_atp [cytosol] + Heterocyst_h2o [cytosol] + Heterocyst_pi [periplasm] => Heterocyst_adp [cytosol] + Heterocyst_h [cytosol] + 2 Heterocyst_pi [cytosol] + Heterocyst_Av_2479

2790. Heterocyst_PIuabcpp
   Heterocyst_atp [cytosol] + Heterocyst_h2o [cytosol] + Heterocyst_pi [periplasm] => Heterocyst_adp [cytosol] + Heterocyst_h [cytosol] + 2 Heterocyst_pi [cytosol] + Heterocyst_Av_4514 + Heterocyst_Av_0048

2791. Heterocyst_PIuabcpp
   Heterocyst_atp [cytosol] + Heterocyst_h2o [cytosol] + Heterocyst_pi [periplasm] => Heterocyst_adp [cytosol] + Heterocyst_h [cytosol] + 2 Heterocyst_pi [cytosol] + Heterocyst_Av_1902

2792. Heterocyst_PIuabcpp
   Heterocyst_atp [cytosol] + Heterocyst_h2o [cytosol] + Heterocyst_pi [periplasm] => Heterocyst_adp [cytosol] + Heterocyst_h [cytosol] + 2 Heterocyst_pi [cytosol] + Heterocyst_Av_2480

2793. Heterocyst_PIuabcpp
   Heterocyst_atp [cytosol] + Heterocyst_h2o [cytosol] + Heterocyst_pi [periplasm] => Heterocyst_adp [cytosol] + Heterocyst_h [cytosol] + 2 Heterocyst_pi [cytosol] + Heterocyst_Av_4512

2794. Heterocyst_PIuabcpp
   Heterocyst_atp [cytosol] + Heterocyst_h2o [cytosol] + Heterocyst_pi [periplasm] => Heterocyst_adp [cytosol] + Heterocyst_h [cytosol] + 2 Heterocyst_pi [cytosol] + Heterocyst_Av_4513

2795. Heterocyst_MG2tpp
   Heterocyst_atp [cytosol] + Heterocyst_h2o [cytosol] + Heterocyst_mg2 [periplasm] => Heterocyst_adp [cytosol] + Heterocyst_h [cytosol] + Heterocyst_pi [cytosol] + Heterocyst_mg2 [cytosol] + Heterocyst_Av_1213

2796. Heterocyst_MG2tpp
   Heterocyst_atp [cytosol] + Heterocyst_h2o [cytosol] + Heterocyst_mg2 [periplasm] => Heterocyst_adp [cytosol] + Heterocyst_h [cytosol] + Heterocyst_pi [cytosol] + Heterocyst_mg2 [cytosol] + Heterocyst_Av_3389

2797. Heterocyst_MG2tpp
   Heterocyst_atp [cytosol] + Heterocyst_h2o [cytosol] + Heterocyst_mg2 [periplasm] => Heterocyst_adp [cytosol] + Heterocyst_h [cytosol] + Heterocyst_pi [cytosol] + Heterocyst_mg2 [cytosol] + Heterocyst_Av_1172

2798. Heterocyst_MG2tpp
   Heterocyst_atp [cytosol] + Heterocyst_h2o [cytosol] + Heterocyst_mg2 [periplasm] => Heterocyst_adp [cytosol] + Heterocyst_h [cytosol] + Heterocyst_pi [cytosol] + Heterocyst_mg2 [cytosol] + Heterocyst_Av_2430

2799. Heterocyst_ZN2abcpp
   Heterocyst_atp [cytosol] + Heterocyst_h2o [cytosol] + Heterocyst_zn2 [cytosol] => Heterocyst_adp [cytosol] + Heterocyst_h [cytosol] + Heterocyst_pi [cytosol] + Heterocyst_zn2 [periplasm] + Heterocyst_Av_3859

2800. Heterocyst_ZNabcpp
   Heterocyst_atp [cytosol] + Heterocyst_h2o [cytosol] + Heterocyst_zn2 [periplasm] => Heterocyst_adp [cytosol] + Heterocyst_h [cytosol] + Heterocyst_pi [cytosol] + Heterocyst_zn2 [cytosol]

2801. Heterocyst_ZN2abcpp
   Heterocyst_atp [cytosol] + Heterocyst_h2o [cytosol] + Heterocyst_zn2 [cytosol] => Heterocyst_adp [cytosol] + Heterocyst_h [cytosol] + Heterocyst_pi [cytosol] + Heterocyst_zn2 [periplasm] + Heterocyst_Av_1125

2802. Heterocyst_Zn2tex_b
   Heterocyst_zn2 [periplasm] => Heterocyst_zn2 [extracellular space]

2803. Heterocyst_Zn2tex_f
   Heterocyst_zn2 [extracellular space] => Heterocyst_zn2 [periplasm]

2804. Heterocyst_COBALT2abcpp_ava
   Heterocyst_atp [cytosol] + Heterocyst_h2o [cytosol] + Heterocyst_cobalt2 [periplasm] => Heterocyst_adp [cytosol] + Heterocyst_h [cytosol] + Heterocyst_pi [cytosol] + Heterocyst_cobalt2 [cytosol] + Heterocyst_Av_1756

2805. Heterocyst_COBALT2abcpp
   Heterocyst_atp [cytosol] + Heterocyst_h2o [cytosol] + Heterocyst_cobalt2 [cytosol] => Heterocyst_adp [cytosol] + Heterocyst_h [cytosol] + Heterocyst_pi [cytosol] + Heterocyst_cobalt2 [periplasm] + Heterocyst_Av_3859

2806. Heterocyst_COBALT2tex_b
   Heterocyst_cobalt2 [periplasm] => Heterocyst_cobalt2 [extracellular space]

2807. Heterocyst_COBALT2tex_f
   Heterocyst_cobalt2 [extracellular space] => Heterocyst_cobalt2 [periplasm]

2808. Heterocyst_COBALT2abcpp
   Heterocyst_atp [cytosol] + Heterocyst_h2o [cytosol] + Heterocyst_cobalt2 [cytosol] => Heterocyst_adp [cytosol] + Heterocyst_h [cytosol] + Heterocyst_pi [cytosol] + Heterocyst_cobalt2 [periplasm] + Heterocyst_Av_1125

2809. Heterocyst_NI2abcpp_ava
   Heterocyst_atp [cytosol] + Heterocyst_h2o [cytosol] + Heterocyst_ni2 [periplasm] => Heterocyst_adp [cytosol] + Heterocyst_h [cytosol] + Heterocyst_pi [cytosol] + Heterocyst_ni2 [cytosol] + Heterocyst_Av_1756

2810. Heterocyst_CU2abcpp_ava
   Heterocyst_atp [cytosol] + Heterocyst_h2o [cytosol] + Heterocyst_cu2 [periplasm] => Heterocyst_adp [cytosol] + Heterocyst_h [cytosol] + Heterocyst_pi [cytosol] + Heterocyst_cu2 [cytosol] + Heterocyst_Av_0992

2811. Heterocyst_CU2abcu_ava
   Heterocyst_atp [cytosol] + Heterocyst_h2o [cytosol] + Heterocyst_cu2 [cytosol] => Heterocyst_adp [cytosol] + Heterocyst_h [cytosol] + Heterocyst_pi [cytosol] + Heterocyst_cu2 [thylakoid lumen] + Heterocyst_Av_4235

2812. Heterocyst_CU2abcpp_ava
   Heterocyst_atp [cytosol] + Heterocyst_h2o [cytosol] + Heterocyst_cu2 [periplasm] => Heterocyst_adp [cytosol] + Heterocyst_h [cytosol] + Heterocyst_pi [cytosol] + Heterocyst_cu2 [cytosol] + Heterocyst_Av_1548

2813. Heterocyst_CU2abcpp_ava
   Heterocyst_atp [cytosol] + Heterocyst_h2o [cytosol] + Heterocyst_cu2 [periplasm] => Heterocyst_adp [cytosol] + Heterocyst_h [cytosol] + Heterocyst_pi [cytosol] + Heterocyst_cu2 [cytosol] + Heterocyst_Av_5064

2814. Heterocyst_CA2abcpp_ava
   Heterocyst_atp [cytosol] + Heterocyst_h2o [cytosol] + Heterocyst_ca2 [cytosol] => Heterocyst_adp [cytosol] + Heterocyst_h [cytosol] + Heterocyst_pi [cytosol] + Heterocyst_ca2 [periplasm] + Heterocyst_Av_4900

2815. Heterocyst_Kabcpp
   Heterocyst_atp [cytosol] + Heterocyst_h2o [cytosol] + Heterocyst_k [periplasm] => Heterocyst_adp [cytosol] + Heterocyst_h [cytosol] + Heterocyst_pi [cytosol] + Heterocyst_k [cytosol] + Heterocyst_Av_1192

2816. Heterocyst_Kabcpp
   Heterocyst_atp [cytosol] + Heterocyst_h2o [cytosol] + Heterocyst_k [periplasm] => Heterocyst_adp [cytosol] + Heterocyst_h [cytosol] + Heterocyst_pi [cytosol] + Heterocyst_k [cytosol] + Heterocyst_Av_3846

2817. Heterocyst_Kabcpp
   Heterocyst_atp [cytosol] + Heterocyst_h2o [cytosol] + Heterocyst_k [periplasm] => Heterocyst_adp [cytosol] + Heterocyst_h [cytosol] + Heterocyst_pi [cytosol] + Heterocyst_k [cytosol] + Heterocyst_Av_3848

2818. Heterocyst_Kabcpp
   Heterocyst_atp [cytosol] + Heterocyst_h2o [cytosol] + Heterocyst_k [periplasm] => Heterocyst_adp [cytosol] + Heterocyst_h [cytosol] + Heterocyst_pi [cytosol] + Heterocyst_k [cytosol] + Heterocyst_Av_3849

2819. Heterocyst_Kabcpp
   Heterocyst_atp [cytosol] + Heterocyst_h2o [cytosol] + Heterocyst_k [periplasm] => Heterocyst_adp [cytosol] + Heterocyst_h [cytosol] + Heterocyst_pi [cytosol] + Heterocyst_k [cytosol] + Heterocyst_Av_B0207

2820. Heterocyst_CYPHYC
   2 Heterocyst_h2o [cytosol] + Heterocyst_cyanphy [cytosol] => Heterocyst_asp-L [cytosol] + Heterocyst_arg-L [cytosol] + Heterocyst_precyanphy [cytosol] + Heterocyst_Av_1813

2821. Heterocyst_ARGTRS
   Heterocyst_atp [cytosol] + Heterocyst_arg-L [cytosol] + Heterocyst_trnaarg [cytosol] => Heterocyst_ppi [cytosol] + Heterocyst_amp [cytosol] + Heterocyst_argtrna [cytosol] + Heterocyst_Av_3561

2822. Heterocyst_BPNT
   Heterocyst_h2o [cytosol] + Heterocyst_pap [cytosol] => Heterocyst_pi [cytosol] + Heterocyst_amp [cytosol] + Heterocyst_Av_1985

2823. Heterocyst_SPP
   Heterocyst_h2o [cytosol] + Heterocyst_suc6p [cytosol] => Heterocyst_pi [cytosol] + Heterocyst_sucr [cytosol] + Heterocyst_Av_2821

2824. Heterocyst_INV
   Heterocyst_h2o [cytosol] + Heterocyst_sucr [cytosol] => Heterocyst_glc-D [cytosol] + Heterocyst_fru [cytosol] + Heterocyst_Av_0609

2825. Heterocyst_INV
   Heterocyst_h2o [cytosol] + Heterocyst_sucr [cytosol] => Heterocyst_glc-D [cytosol] + Heterocyst_fru [cytosol] + Heterocyst_Av_2870

2826. Heterocyst_H2Otpp_b
   Heterocyst_h2o [cytosol] => Heterocyst_h2o [periplasm]

2827. Heterocyst_H2Otu_ava_b
   Heterocyst_h2o [cytosol] => Heterocyst_h2o [thylakoid lumen]

2828. Heterocyst_UPP3S
   Heterocyst_hmbil [cytosol] => Heterocyst_h2o [cytosol] + Heterocyst_uppg3 [cytosol] + Heterocyst_Av_3474

2829. Heterocyst_MALTabcpp
   Heterocyst_atp [cytosol] + Heterocyst_h2o [cytosol] + Heterocyst_malt [periplasm] => Heterocyst_adp [cytosol] + Heterocyst_h [cytosol] + Heterocyst_pi [cytosol] + Heterocyst_malt [cytosol] Closed in the default model.

2830. Heterocyst_PTRCabcpp
   Heterocyst_atp [cytosol] + Heterocyst_h2o [cytosol] + Heterocyst_ptrc [periplasm] => Heterocyst_adp [cytosol] + Heterocyst_h [cytosol] + Heterocyst_pi [cytosol] + Heterocyst_ptrc [cytosol]

2831. Heterocyst_TAURabcpp
   Heterocyst_atp [cytosol] + Heterocyst_h2o [cytosol] + Heterocyst_taur [periplasm] => Heterocyst_adp [cytosol] + Heterocyst_h [cytosol] + Heterocyst_pi [cytosol] + Heterocyst_taur [cytosol]

2832. Heterocyst_UPP3MT
   2 Heterocyst_amet [cytosol] + Heterocyst_uppg3 [cytosol] => Heterocyst_h [cytosol] + 2 Heterocyst_ahcys [cytosol] + Heterocyst_dscl [cytosol] + Heterocyst_Av_2922

2833. Heterocyst_PC20M
   Heterocyst_amet [cytosol] + Heterocyst_dscl [cytosol] => Heterocyst_h [cytosol] + Heterocyst_ahcys [cytosol] + Heterocyst_pre3a [cytosol] + Heterocyst_Av_2865

2834. Heterocyst_UPP3MT
   2 Heterocyst_amet [cytosol] + Heterocyst_uppg3 [cytosol] => Heterocyst_h [cytosol] + 2 Heterocyst_ahcys [cytosol] + Heterocyst_dscl [cytosol] + Heterocyst_Av_3474

2835. Heterocyst_PAPPT3
   Heterocyst_ugmda [cytosol] + Heterocyst_udcpp [cytosol] => Heterocyst_ump [cytosol] + Heterocyst_uagmda [cytosol] + Heterocyst_Av_1267

2836. Heterocyst_UAGPT3
   Heterocyst_uacgam [cytosol] + Heterocyst_uagmda [cytosol] => Heterocyst_h [cytosol] + Heterocyst_udp [cytosol] + Heterocyst_uaagmda [cytosol] + Heterocyst_Av_2890

2837. Heterocyst_MPTG
   2 Heterocyst_uaagmda [cytosol] => 2 Heterocyst_h [cytosol] + 2 Heterocyst_udcpdp [cytosol] + Heterocyst_murein5p5p [periplasm] + Heterocyst_Av_4620 + Heterocyst_Av_2677

2838. Heterocyst_LPADSS
   Heterocyst_u23ga [cytosol] + Heterocyst_lipidX [cytosol] => Heterocyst_h [cytosol] + Heterocyst_udp [cytosol] + Heterocyst_lipidAds [cytosol] + Heterocyst_Av_0098

2839. Heterocyst_FRTT
   Heterocyst_frdp [cytosol] + Heterocyst_ipdp [cytosol] => Heterocyst_ppi [cytosol] + Heterocyst_ggdp [cytosol] + Heterocyst_Av_2704

2840. Heterocyst_NONPDPS2
   5 Heterocyst_ipdp [cytosol] + Heterocyst_ggdp [cytosol] => 5 Heterocyst_ppi [cytosol] + Heterocyst_spp [cytosol] + Heterocyst_Av_1469

2841. Heterocyst_PHYTES
   2 Heterocyst_ggdp [cytosol] => Heterocyst_ppi [cytosol] + Heterocyst_prephytedp [cytosol] + Heterocyst_Av_4794

2842. Heterocyst_PHYTES2
   Heterocyst_prephytedp [cytosol] => Heterocyst_ppi [cytosol] + Heterocyst_phytoe [cytosol] + Heterocyst_Av_4794

2843. Heterocyst_PHYTEDH1
   Heterocyst_nad [cytosol] + Heterocyst_phytoe [cytosol] => Heterocyst_h [cytosol] + Heterocyst_nadh [cytosol] + Heterocyst_phytof [cytosol] + Heterocyst_Av_4795

2844. Heterocyst_PHYTFDH1
   Heterocyst_nad [cytosol] + Heterocyst_phytof [cytosol] => Heterocyst_h [cytosol] + Heterocyst_nadh [cytosol] + Heterocyst_zcarote [cytosol] + Heterocyst_Av_4795

2845. Heterocyst_NONPDPS
   7 Heterocyst_ipdp [cytosol] + Heterocyst_grdp [cytosol] => 7 Heterocyst_ppi [cytosol] + Heterocyst_spp [cytosol] + Heterocyst_Av_1469

2846. Heterocyst_NADK
   Heterocyst_atp [cytosol] + Heterocyst_nad [cytosol] => Heterocyst_adp [cytosol] + Heterocyst_h [cytosol] + Heterocyst_nadp [cytosol] + Heterocyst_Av_1921

2847. Heterocyst_NADK
   Heterocyst_atp [cytosol] + Heterocyst_nad [cytosol] => Heterocyst_adp [cytosol] + Heterocyst_h [cytosol] + Heterocyst_nadp [cytosol] + Heterocyst_Av_2718

2848. Heterocyst_NADTRHD
   Heterocyst_nad [cytosol] + Heterocyst_nadph [cytosol] => Heterocyst_nadh [cytosol] + Heterocyst_nadp [cytosol] + Heterocyst_Av_3430 + Heterocyst_Av_3428

2849. Heterocyst_AMCAF
   Heterocyst_amet [cytosol] + Heterocyst_caffcoa [cytosol] => Heterocyst_h [cytosol] + Heterocyst_ahcys [cytosol] + Heterocyst_ferulcoa [cytosol] + Heterocyst_Av_2427

2850. Heterocyst_AMCAF
   Heterocyst_amet [cytosol] + Heterocyst_caffcoa [cytosol] => Heterocyst_h [cytosol] + Heterocyst_ahcys [cytosol] + Heterocyst_ferulcoa [cytosol] + Heterocyst_Av_3857

2851. Heterocyst_CPPPGO2
   2 Heterocyst_amet [cytosol] + Heterocyst_cpppg3 [cytosol] => 2 Heterocyst_co2 [cytosol] + 2 Heterocyst_met-L [cytosol] + 2 Heterocyst_dad-5 [cytosol] + Heterocyst_pppg9 [cytosol] + Heterocyst_Av_3828

2852. Heterocyst_METTRS
   Heterocyst_atp [cytosol] + Heterocyst_met-L [cytosol] + Heterocyst_trnamet [cytosol] => Heterocyst_ppi [cytosol] + Heterocyst_amp [cytosol] + Heterocyst_mettrna [cytosol] + Heterocyst_Av_2723

2853. Heterocyst_CPPPGO2
   2 Heterocyst_amet [cytosol] + Heterocyst_cpppg3 [cytosol] => 2 Heterocyst_co2 [cytosol] + 2 Heterocyst_met-L [cytosol] + 2 Heterocyst_dad-5 [cytosol] + Heterocyst_pppg9 [cytosol] + Heterocyst_Av_4393

2854. Heterocyst_CPPPGO2
   2 Heterocyst_amet [cytosol] + Heterocyst_cpppg3 [cytosol] => 2 Heterocyst_co2 [cytosol] + 2 Heterocyst_met-L [cytosol] + 2 Heterocyst_dad-5 [cytosol] + Heterocyst_pppg9 [cytosol] + Heterocyst_Av_2223

2855. Heterocyst_PC17M
   Heterocyst_amet [cytosol] + Heterocyst_pre3b [cytosol] => 3 Heterocyst_h [cytosol] + Heterocyst_ahcys [cytosol] + Heterocyst_pre4 [cytosol] + Heterocyst_Av_2863

2856. Heterocyst_PC11M
   Heterocyst_amet [cytosol] + Heterocyst_pre4 [cytosol] => Heterocyst_h [cytosol] + Heterocyst_ahcys [cytosol] + Heterocyst_pre5 [cytosol] + Heterocyst_Av_1968

2857. Heterocyst_PC6YM
   2 Heterocyst_amet [cytosol] + Heterocyst_pre6b [cytosol] => 2 Heterocyst_h [cytosol] + Heterocyst_co2 [cytosol] + 2 Heterocyst_ahcys [cytosol] + Heterocyst_pre8 [cytosol] + Heterocyst_Av_3558

2858. Heterocyst_CODSCL2MT
   Heterocyst_amet [cytosol] + Heterocyst_codscl2 [cytosol] => Heterocyst_h [cytosol] + Heterocyst_ahcys [cytosol] + Heterocyst_codscl3 [cytosol] + Heterocyst_Av_2865

2859. Heterocyst_CODSCL3MT
   Heterocyst_amet [cytosol] + Heterocyst_codscl3 [cytosol] => Heterocyst_ahcys [cytosol] + Heterocyst_codscl4 [cytosol] + Heterocyst_Av_2863

2860. Heterocyst_CODSCL4MT
   Heterocyst_amet [cytosol] + Heterocyst_codscl4 [cytosol] => Heterocyst_h [cytosol] + Heterocyst_ahcys [cytosol] + Heterocyst_codscl5a [cytosol] + Heterocyst_Av_1968

2861. Heterocyst_MPOMT
   Heterocyst_amet [cytosol] + Heterocyst_mppp9 [cytosol] => Heterocyst_ahcys [cytosol] + Heterocyst_mppp9om [cytosol] + Heterocyst_Av_3899

2862. Heterocyst_MSBQMT_u
   Heterocyst_amet [cytosol] + Heterocyst_msbq [cytosol] => Heterocyst_h [cytosol] + Heterocyst_pqh2 [thylakoid lumen] + Heterocyst_ahcys [cytosol] + Heterocyst_Av_1078

2863. Heterocyst_MSBQMT_pp
   Heterocyst_amet [cytosol] + Heterocyst_msbq [cytosol] => Heterocyst_h [cytosol] + Heterocyst_pqh2 [periplasm] + Heterocyst_ahcys [cytosol] + Heterocyst_Av_1078

2864. Heterocyst_CYTBDpp
   Heterocyst_pqh2 [periplasm] + 0.5 Heterocyst_o2 [periplasm] => Heterocyst_pq [periplasm] + Heterocyst_h2o [periplasm] + Heterocyst_Av_1674